One subsystem of AGORA2 Pseudomonas putida HB3267, a genome-scale metabolic model of Pseudomonas putida HB3267, version 2.01: 33 reactions and 24 genes.
Reactions are grouped by the subsystem they have in other AGORA2 strains.

- Ethanolamine -> Acetaldehyde + Ammonium in the cytoplasm. Ethanolamine ammonia-lyase (EC 4.3.1.7), encoded by B479_RS03255 or B479_RS03250.
- Acetyl-CoA + D-Glucosamine 1-phosphate -> N-Acetyl-D-glucosamine 1-phosphate + CoA + H+ in the cytoplasm. glucosamine-1-phosphate N-acetyltransferase (EC 2.3.1.157), encoded by 1215088.3.31_5_4.peg.
- ATP + Ammonium + Undecaprenyl-diphospho-N-acetylmuramoyl-(N-acetylglucosamine)-L-alanyl-D-glutamyl-L-lysyl-D-alanyl-D-alanine -> ADP + H+ + phosphate + Undecaprenyl-diphospho-N-acetylmuramoyl-(N-acetylglucosamine)-L-alanyl-D-glutaminyl-L-lysyl-D-alanyl-D-alanine in the cytoplasm. glutamine synthetase (uaaAgld) (EC 6.3.1.2), encoded by B479_RS24860 or B479_RS15765.
- Glycerol 3-phosphate + fa6coa,Iso-C16:0 CoA Isohexadecanoyl-CoA <-> 1-hexadecanoyl-sn-glycerol 3-phosphate + CoA in the cytoplasm. Hexadecanoyl(palmitoyl)-glycerol-3-phosphate O-acyltransferase, encoded by B479_RS05995 or (B479_RS02440 and B479_RS07575).
- D-Glucosamine 1-phosphate <-> D-Glucosamine 6-phosphate in the cytoplasm. phosphoglucosamine mutase (EC 5.4.2.10), encoded by 1215088.3.4605_3.peg.
- Glycerol 3-phosphate + Stearoyl-CoA (n-C18:0CoA) -> 1-octadecanoyl-sn-glycerol 3-phosphate + CoA in the cytoplasm. Stearoyl-glycerol-3-phosphate O-acyltransferase, encoded by B479_RS05995 or (B479_RS02440 and B479_RS07575).
- Glycerol 3-phosphate + Tetradecanoyl-CoA (n-C14:0CoA) <-> 1-tetradecanoyl-sn-glycerol 3-phosphate + CoA in the cytoplasm. Tetradecanoyl-CoA(myristoyl)-glycerol-3-phosphate O-acyltransferase, encoded by B479_RS05995 or (B479_RS02440 and B479_RS07575).
- dTDP-4-dehydro-6-deoxy-alpha-D-glucose(2-) -> dTDP-4-dehydro-6-deoxy-L-mannose(2-) in the cytoplasm. DTDP-4-Dehydrorhamnose 3, 5-Epimerase (EC 5.1.3.13), encoded by B479_RS01775 or B479_RS07065.
- Myristoyllipoteichoic acid (n=24), linked, unsubstituted + 24 UDP-N-acetyl-alpha-D-glucosamine(2-) <-> 24 H+ + Myristoyllipoteichoic acid (n=24), linked, N-acetyl-D-glucosamine + 24 UDP in the cytoplasm. myristoyl-lipoteichoic acid synthesis (n=24), linked, N-acetylglucosamine substituted (EC 2.7.8.-), encoded by B479_RS07055.
- Palmitoyllipoteichoic acid (n=24), linked, unsubstituted + 24 UDP-N-acetyl-alpha-D-glucosamine(2-) <-> 24 H+ + Palmitoyllipoteichoic acid (n=24), linked, N-acetyl-D-glucosamine + 24 UDP in the cytoplasm. palmitoyl-lipoteichoic acid synthesis (n=24), linked, N-acetylglucosamine substituted (EC 2.7.8.-), encoded by B479_RS07055.
- Stearoyllipoteichoic acid (n=24), linked, unsubstituted + 24 UDP-N-acetyl-alpha-D-glucosamine(2-) <-> 24 H+ + Stearoyllipoteichoic acid (n=24), linked, N-acetyl-D-glucosamine + 24 UDP in the cytoplasm. stearoyl-lipoteichoic acid synthesis (n=24), linked, N-acetylglucosamine substituted (EC 2.7.8.-), encoded by B479_RS07055.
- Anteisopentadecanoyllipoteichoic acid (n=24), linked, unsubstituted + 24 UDP-N-acetyl-alpha-D-glucosamine(2-) <-> Anteisopentadecanoyllipoteichoic acid (n=24), linked, N-acetyl-D-glucosamine + 24 H+ + 24 UDP in the cytoplasm. anteisopentadecanoyl-lipoteichoic acid synthesis (n=24), linked, N-acetylglucosamine substituted (EC 2.7.8.-), encoded by B479_RS07055.
- Anteisoheptadecanoyllipoteichoic acid (n=24), linked, unsubstituted + 24 UDP-N-acetyl-alpha-D-glucosamine(2-) <-> Anteisoheptadecanoyllipoteichoic acid (n=24), linked, N-acetyl-D-glucosamine + 24 H+ + 24 UDP in the cytoplasm. anteisoheptadecanoyl-lipoteichoic acid synthesis (n=24), linked, N-acetylglucosamine substituted (EC 2.7.8.-), encoded by B479_RS07055.
- Isotetradecanoyllipoteichoic acid (n=24), linked, unsubstituted + 24 UDP-N-acetyl-alpha-D-glucosamine(2-) <-> 24 H+ + Isotetradecanoyllipoteichoic acid (n=24), linked, N-acetyl-D-glucosamine + 24 UDP in the cytoplasm. isotetradecanoyl-lipoteichoic acid synthesis (n=24), linked, N-acetylglucosamine substituted (EC 2.7.8.-), encoded by B479_RS07055.
- Isopentadecanoyllipoteichoic acid (n=24), linked, unsubstituted + 24 UDP-N-acetyl-alpha-D-glucosamine(2-) <-> 24 H+ + Isopentadecanoyllipoteichoic acid (n=24), linked, N-acetyl-D-glucosamine + 24 UDP in the cytoplasm. isopentadecanoyl-lipoteichoic acid synthesis (n=24), linked, N-acetylglucosamine substituted (EC 2.7.8.-), encoded by B479_RS07055.
- Isohexadecanoyllipoteichoic acid (n=24), linked, unsubstituted + 24 UDP-N-acetyl-alpha-D-glucosamine(2-) <-> 24 H+ + Isohexadecanoyllipoteichoic acid (n=24), linked, N-acetyl-D-glucosamine + 24 UDP in the cytoplasm. isohexadecanoyl-lipoteichoic acid synthesis (n=24), linked, N-acetylglucosamine substituted (EC 2.7.8.-), encoded by B479_RS07055.
- Isoheptadecanoyllipoteichoic acid (n=24), linked, unsubstituted + 24 UDP-N-acetyl-alpha-D-glucosamine(2-) <-> 24 H+ + Isoheptadecanoyllipoteichoic acid (n=24), linked, N-acetyl-D-glucosamine + 24 UDP in the cytoplasm. isoheptadecanoyl-lipoteichoic acid synthesis (n=24), linked, N-acetylglucosamine substituted (EC 2.7.8.-), encoded by B479_RS07055.
- H+ + NADPH + UDP-N-acetyl-3-O-(1-carboxyvinyl)-D-glucosamine -> NADP+ + UDP-N-acetylmuramate in the cytoplasm. UDP-N-acetylenolpyruvoylglucosamine reductase (EC 1.1.1.158), encoded by B479_RS07535.
- L-alanine + ATP + UDP-N-acetylmuramate -> ADP + H+ + phosphate + UDP-N-acetylmuramoyl-L-alanine in the cytoplasm. UDP-N-acetylmuramoyl-L-alanine synthetase (EC 6.3.2.8), encoded by B479_RS22045.
- ATP + D-Glutamate + UDP-N-acetylmuramoyl-L-alanine -> ADP + H+ + phosphate + UDP-N-acetylmuramoyl-L-alanyl-D-glutamate in the cytoplasm. UDP-N-acetylmuramoyl-L-alanyl-D-glutamate synthetase (EC 6.3.2.9), encoded by B479_RS22060.
- meso-2,6-Diaminoheptanedioate + ATP + UDP-N-acetylmuramoyl-L-alanyl-D-glutamate -> ADP + H+ + phosphate + UDP-N-acetylmuramoyl-L-alanyl-D-gamma-glutamyl-meso-2,6-diaminopimelate in the cytoplasm. UDP-N-acetylmuramoyl-L-alanyl-D-glutamyl-meso-2,6-diaminopimelate synthetase (EC 6.3.2.13), encoded by B479_RS22075.
- D-Alanyl-D-alanine + ATP + UDP-N-acetylmuramoyl-L-alanyl-D-gamma-glutamyl-meso-2,6-diaminopimelate -> ADP + H+ + phosphate + UDP-N-acetylmuramoyl-L-alanyl-D-glutamyl-meso-2,6-diaminopimeloyl-D-alanyl-D-alanine in the cytoplasm. UDP-N-acetylmuramoyl-L-alanyl-D-glutamyl-meso-2,6-diaminopimeloyl-D-alanyl-D-alanine synthetase (EC 6.3.2.15), no gene assigned.
- Undecaprenyl phosphate + UDP-N-acetylmuramoyl-L-alanyl-D-glutamyl-meso-2,6-diaminopimeloyl-D-alanyl-D-alanine -> Undecaprenyl-diphospho-N-acetylmuramoyl-L-alanyl-D-glutamyl-meso-2,6-diaminopimeloyl-D-alanyl-D-alanine + UMP in the cytoplasm. phospho-N-acetylmuramoyl-pentapeptide-transferase (meso-2,6-diaminopimelate) (EC 2.7.8.13), encoded by B479_RS22065.
- UDP-N-acetyl-alpha-D-glucosamine(2-) + Undecaprenyl-diphospho-N-acetylmuramoyl-L-alanyl-D-glutamyl-meso-2,6-diaminopimeloyl-D-alanyl-D-alanine -> H+ + Undecaprenyl-diphospho-N-acetylmuramoyl-(N-acetylglucosamine)-L-ala-D-glu-meso-2,6-diaminopimeloyl-D-ala-D-ala + UDP in the cytoplasm. UDP-N-acetylglucosamine-N-acetylmuramyl-(pentapeptide)pyrophosphoryl-undecaprenol N-acetylglucosamine transferase (EC 2.4.1.227), encoded by B479_RS22050.
- ATP + Ammonium + Undecaprenyl-diphospho-N-acetylmuramoyl-(N-acetylglucosamine)-L-ala-D-glu-meso-2,6-diaminopimeloyl-D-ala-D-ala -> ADP + H+ + phosphate + Undecaprenyl-diphospho-N-acetylmuramoyl-(N-acetylglucosamine)-L-alanyl-D-glutaminyl-meso-2,6-diaminopimeloyl-D-alanyl-D-alanine in the cytoplasm. glutamine synthetase (uaagmda) (EC 6.3.1.2), encoded by B479_RS15765 or B479_RS24860.
- Peptidoglycan polymer (n-1 subunits) + H+ + Undecaprenyl-diphospho-N-acetylmuramoyl-(N-acetylglucosamine)-L-ala-D-glu-meso-2,6-diaminopimeloyl-D-ala-D-ala -> Peptidoglycan polymer (n subunits) + CO2 + Undecaprenyl diphosphate in the cytoplasm. Peptidoglycan subunit synthesis, encoded by B479_RS22905 or B479_RS25040.
- H2O + Undecaprenyl diphosphate -> H+ + phosphate + Undecaprenyl phosphate in the cytoplasm. undecaprenyl-diphosphatase (EC 3.6.1.27), encoded by B479_RS07100 or B479_RS12375.
- UDP-N-acetyl-alpha-D-glucosamine(2-) + Undecaprenyl phosphate -> UMP + Undecaprenyl diphospho N-acetyl-glucosamine in the cytoplasm. UDP-N-acetylglucosamine:undecaprenylphosphate N-acetylglucosamine -1-phosphate transferase (EC 2.7.8.33), encoded by B479_RS07055.
- UDP-N-acetylmuramoyl-L-alanyl-gamma-D-glutamyl-L-lysyl-D-alanyl-D-alanine + Undecaprenyl phosphate -> Undecaprenyl-diphospho-N-acetylmuramoyl-L-alanyl-gamma-D-glutamyl-L-lysyl-D-alanyl-D-alanine + UMP in the cytoplasm. phospho-N-acetylmuramoyl-pentapeptide-transferase (gamma-glutamate) (EC 2.7.8.13), encoded by B479_RS22065.
- Undecaprenyl-diphospho-N-acetylmuramoyl-L-alanyl-gamma-D-glutamyl-L-lysyl-D-alanyl-D-alanine + UDP-N-acetyl-alpha-D-glucosamine(2-) -> H+ + Undecaprenyl-diphospho-N-acetylmuramoyl-(N-acetylglucosamine)-L-alanyl-gamma-D-glutamyl-L-lysyl-D-alanyl-D-alanine + UDP in the cytoplasm. UDP-N-acetylglucosamine-N-acetylmuramyl-(pentapeptide)pyrophosphoryl-undecaprenol N-acetylglucosamine transferase (EC 2.4.1.227), encoded by B479_RS22050.
- ATP + Ammonium + Undecaprenyl-diphospho-N-acetylmuramoyl-(N-acetylglucosamine)-L-alanyl-gamma-D-glutamyl-L-lysyl-D-alanyl-D-alanine -> ADP + H+ + phosphate + Undecaprenyl-diphospho-N-acetylmuramoyl-(N-acetylglucosamine)-L-alanyl-D-isoglutaminyl-L-lysyl-D-alanyl-D-alanine in the cytoplasm. glutamine synthetase (uaaGgla) (EC 6.3.1.2), encoded by B479_RS15765 or B479_RS24860.
- Farnesyl diphosphate + 8 Isopentenyl diphosphate -> 8 Diphosphate + Undecaprenyl diphosphate in the cytoplasm. Undecaprenyl diphosphate synthase (EC 2.5.1.31), encoded by B479_RS06095.
- 2-Octaprenyl-6-methoxy-1,4-benzoquinone + S-Adenosyl-L-methionine -> 2-Octaprenyl-3-methyl-6-methoxy-1,4-benzoquinone + S-Adenosyl-L-homocysteine + H+ in the cytoplasm. URFGTT (EC 2.1.1.-), encoded by 1215088.3.4914_13.peg.

Genes: B479_RS07055, B479_RS03255, B479_RS03250, 1215088.3.31_5_4.peg, B479_RS24860, B479_RS15765, B479_RS05995, B479_RS02440, B479_RS07575, B479_RS22065, B479_RS22905, B479_RS25040, 1215088.3.4605_3.peg, B479_RS01775, B479_RS07065, B479_RS22075, B479_RS22050, B479_RS22060, B479_RS22045, B479_RS07535, B479_RS07100, B479_RS12375, B479_RS06095, 1215088.3.4914_13.peg

Subsystem: Cell wall biosynthesis